Cardiolipin Biosynthesis CL(a-13:0/a-25:0/a-17:0/a-25:0) (SMP0044993, PW045897)

Organism: Homo sapiens
Category: Disease

Summary:
Cardiolipin (CL) is an important component of the inner mitochondrial membrane where it constitutes about 20% of the total lipid composition. It is essential for the optimal function of numerous enzymes that are involved in mitochondrial energy metabolism. (Wikipedia) Cardiolipin biosynthesis occurs mainly in the mitochondria, but there also exists an alternative synthesis route for CDP-diacylglycerol that takes place in the endoplasmic reticulum. This second route may supplement this pathway. All membrane-localized enzymes are coloured dark green in the image. First, dihydroxyacetone phosphate (or glycerone phosphate) from glycolysis is used by the cytosolic enzyme glycerol-3-phosphate dehydrogenase [NAD(+)] to synthesize sn-glycerol 3-phosphate. Second, the mitochondrial outer membrane enzyme glycerol-3-phosphate acyltransferase esterifies an acyl-group to the sn-1 position of sn-glycerol 3-phosphate to form 1-acyl-sn-glycerol 3-phosphate (lysophosphatidic acid or LPA). Third, the enzyme 1-acyl-sn-glycerol-3-phosphate acyltransferase converts LPA into phosphatidic acid (PA or 1,2-diacyl-sn-glycerol 3-phosphate) by esterifying an acyl-group to the sn-2 position of the glycerol backbone. PA is then transferred to the inner mitochondrial membrane to continue cardiolipin synthesis. Fourth, magnesium-dependent phosphatidate cytidylyltransferase catalyzes the conversion of PA into CDP-diacylglycerol. Fifth, CDP-diacylglycerol--glycerol-3-phosphate 3-phosphatidyltransferase synthesizes phosphatidylglycerophosphate (PGP). Sixth, phosphatidylglycerophosphatase and protein-tyrosine phosphatase dephosphorylates PGP to form phosphatidylglycerol (PG). Last, cardiolipin synthase catalyzes the synthesis of cardiolipin by transferring a phosphatidyl group from a second CDP-diacylglycerol to PG. It requires a divalent metal cation cofactor. Newly synthesized cardiolipins undergo remodeling, a process carried out by the enzyme tafazzin. A mutated tafazzin gene disrupts this post-synthetic remodeling and causes Barth syndrome (BTHS), an X-linked human disease (PMID: 16973164). BTHS patients seem to lack acyl specificity and consequently, many potential cardiolipin species can exist (PMID: 16226238).

Reactions:
1. NADH + Dihydroxyacetone phosphate + Hydrogen Ion => NAD + Glycerol 3-phosphate; catalyst: Glycerol-3-phosphate dehydrogenase [NAD(+)], cytoplasmic (GPD1)
2. Anteisotridecanoyl-CoA + Glycerol 3-phosphate => Coenzyme A + LPA(a-13:0/0:0); catalyst: Glycerol-3-phosphate acyltransferase 1, mitochondrial (GPAM)
3. Anteisopentacosanoyl-CoA + LPA(a-13:0/0:0) => Coenzyme A + PA(a-13:0/a-25:0); catalyst: 1-acyl-sn-glycerol-3-phosphate acyltransferase epsilon (AGPAT5)
4. Cytidine triphosphate + PA(a-13:0/a-25:0) => CDP-DG(a-13:0/a-25:0) + Pyrophosphate; catalyst: Phosphatidate cytidylyltransferase 2 (CDS2); EC 2.7.7.41
5. CDP-DG(a-13:0/a-25:0) + Glycerol 3-phosphate => PGP(a-13:0/a-25:0) + Cytidine monophosphate; catalyst: CDP-diacylglycerol--glycerol-3-phosphate 3-phosphatidyltransferase, mitochondrial (PGS1); EC 2.7.8.5
6. PGP(a-13:0/a-25:0) + Water => PG(a-13:0/a-25:0) + Phosphate; catalyst: Phosphatidylglycerophosphatase and protein-tyrosine phosphatase 1 (PTPMT1)
7. PG(a-13:0/a-25:0) + CDP-DG(a-17:0/a-25:0) => Cytidine monophosphate + CL(a-13:0/a-25:0/a-17:0/a-25:0); catalyst: Cardiolipin synthase (CRLS1)

Linked pathways:
Glycolysis via Dihydroxyacetone phosphate

Proteins:
Phosphatidate cytidylyltransferase 2 (CDS2, O95674); Cardiolipin synthase (CRLS1, Q9UJA2); CDP-diacylglycerol--glycerol-3-phosphate 3-phosphatidyltransferase, mitochondrial (PGS1, Q32NB8); Glycerol-3-phosphate acyltransferase 1, mitochondrial (GPAM, Q9HCL2); Glycerol-3-phosphate dehydrogenase [NAD(+)], cytoplasmic (GPD1, P21695); Phosphatidylglycerophosphatase and protein-tyrosine phosphatase 1 (PTPMT1, Q8WUK0); 1-acyl-sn-glycerol-3-phosphate acyltransferase epsilon (AGPAT5, Q9NUQ2)

Metabolites:
Anteisopentacosanoyl-CoA; Anteisotridecanoyl-CoA; CDP-DG(a-13:0/a-25:0); CDP-DG(a-17:0/a-25:0); CL(a-13:0/a-25:0/a-17:0/a-25:0); Coenzyme A; Cytidine monophosphate; Cytidine triphosphate; Dihydroxyacetone phosphate; Glycerol 3-phosphate; Hydrogen Ion; LPA(a-13:0/0:0); NAD; NADH; PA(a-13:0/a-25:0); PG(a-13:0/a-25:0); PGP(a-13:0/a-25:0); Phosphate; Pyrophosphate; Water

References:
PMID 16678169, PMID 21173190, PMID 22409430, PMID 18238778, PMID 16460752, PMID 24549054, PMID 7772607, PMID 14702039, PMID 17974005